One subsystem of FastCoreTest (opencobra/cobratoolbox), a genome-scale metabolic model of Homo sapiens: 20 reactions and 28 genes.

1. ATP-Citrate lyase, EC 2.3.3.8
   ATP + CoA + Citrate → ADP + phosphate + Acetyl-CoA + Oxaloacetate  (cytosol)
   Genes: (ACLY) or (ACLY)
   Evidence: PMID 2295639
   Note: ATP dependent citrate lyase.  Reaction is reversible in KEGG (new EC 2.3.3.8) NCD

2. malate dehydrogenase, EC 1.1.1.37
   NAD+ + (S)-malate(2-) ⇌ H+ + NADH + Oxaloacetate  (cytosol)
   Genes: (MDH1B) or (MDH1)
   Evidence: PMID 15565635, 9933076

3. aconitase, EC 4.2.1.3
   Citrate ⇌ Isocitrate  (cytosol)
   Genes: (IREB2) or (ACO1)
   Evidence: PMID 10419470, 17244191, 17244192
   Note: SMP. Biochemical

4. isocitrate dehydrogenase (NADP), EC 1.1.1.42
   NADP+ + Isocitrate → NADPH + 2-Oxoglutarate + CO2  (cytosol)
   Genes: IDH1
   Evidence: PMID 10521434
   Note: Two reactions (ICDH1 and ICDH2) for isocitrate dehydrogenase

5. Citrate lyase, EC 4.1.3.6
   Citrate → acetate + Oxaloacetate  (cytosol)
   Genes: (CLYBL) or (CLYBL)
   Evidence: PMID 11741334

6. fumarase, EC 4.2.1.2
   H2O + Fumarate ⇌ (S)-malate(2-)  (cytosol)
   Genes: FH

7. Isocitrate dehydrogenase (NADP+), EC 1.1.1.42
   NADP+ + Isocitrate → 2-Oxoglutarate + CO2 + NADPH  (peroxisome)
   Genes: IDH1
   Evidence: PMID 10521434
   Note: Strathern indicates this reaction as irreversible. It may be reversible. Location is the peroxisomal matrix (MIPS). IF

8. succinate dehydrogenase, EC 1.3.99.1
   FAD + Succinate ⇌ FADH2 + Fumarate  (mitochondrion)
   Genes: SDHA and SDHD and SDHC and SDHB
   Evidence: PMID 6945861
   Note: NCD. Biochemical, Genetic

9. fumarase, mitochondrial, EC 4.2.1.2
   H2O + Fumarate ⇌ (S)-malate(2-)  (mitochondrion)
   Genes: FH
   Evidence: PMID 16774737, 17111171, 17111172
   Note: IF. Biochemical

10. malate dehydrogenase, mitochondrial, EC 1.1.1.37
   NAD+ + (S)-malate(2-) ⇌ H+ + NADH + Oxaloacetate  (mitochondrion)
   Genes: (MDH2) or (MDH1)
   Evidence: PMID 15565635, 9933076
   Note: IF. Biochemical

11. citrate synthase, EC 4.1.3.7
   H2O + Acetyl-CoA + Oxaloacetate → H+ + CoA + Citrate  (mitochondrion)
   Genes: (CS) or (CS)
   Evidence: PMID 16006620, 9933076
   Note: IF old EC number (4.1.3.7) is obsolete -- transferred to 2.3.3.1 NCD. Biochemical

12. Aconitate hydratase, EC 4.2.1.3
   Citrate ⇌ Isocitrate  (mitochondrion)
   Genes: (ACO2) or (ACO1)
   Evidence: PMID 10419470, 17244191, 17244192
   Note: IF. Biochemical

13. Isocitrate dehydrogenase (NAD+), EC 1.1.1.41
   NAD+ + Isocitrate → 2-Oxoglutarate + CO2 + NADH  (mitochondrion)
   Genes: (IDH3G and IDH3B and IDH3A) or (IDH3B and IDH3G and IDH3A) or (IDH3B and IDH3G and IDH3A) or (IDH3B and IDH3G and IDH3A) or (IDH3G and IDH3A and IDH3B) or (IDH3G and IDH3A and IDH3B)
   Evidence: PMID 10601238, 14555658
   Note: The reaction may be reversible. Strathern shows the reactions as irreversible. IF. Biochemical, Genetic

14. 2-oxoglutarate dehydrogenase, EC 2.3.1.61
   2-Oxoglutarate + CoA + NAD+ → CO2 + NADH + Succinyl-CoA  (mitochondrion)
   Genes: (OGDH) and (DLD and PDHX) and (DLST) or (OGDH) and (DLD and PDHX) and (DLST)
   Evidence: PMID 1542694
   Note: EC taken from Ligand TV. Genetic

15. Succinate--CoA ligase (GDP-forming), EC 6.2.1.4
   CoA + GTP + Succinate ⇌ phosphate + GDP + Succinyl-CoA  (mitochondrion)
   Genes: SUCLG1 and SUCLG2
   Evidence: PMID 9765291

16. Succinate--CoA ligase (ADP-forming), EC 6.2.1.5
   CoA + ATP + Succinate ⇌ ADP + phosphate + Succinyl-CoA  (mitochondrion)
   Genes: SUCLG1 and SUCLA2
   Evidence: PMID 9765291
   Note: MIPS: cofactor ATP IF changed EC from 6.2.1.4 to 6.2.1.5 - NCD

17. Isocitrate dehydrogenase (NADP+), EC 1.1.1.42
   NADP+ + Isocitrate ⇌ NADPH + 2-Oxoglutarate + CO2  (mitochondrion)
   Genes: IDH2
   Evidence: PMID 12234803, 8187868
   Note: The reaction may be reversible. Strathern shows the reaction as irreversible. IF

18. L-Alanine:2-oxoglutarate aminotransferase Glutamate metabolism / Alanine and aspartate metabolism EC:2.6.1.2
   2-Oxoglutarate + L-alanine ⇌ L-glutamate(1-) + pyruvate  (mitochondrion)
   Genes: GPT2 or GPT
   Evidence: PMID 15663181, 2088925, 454616

19. Succinate:ubiquinone oxidoreductase Citrate cycle (TCA cycle) EC:1.3.5.1
   ubiquinone-10 + Succinate → Ubiquinol-10 + Fumarate  (mitochondrion)
   Genes: SDHA and SDHB and SDHC and SDHD
   Evidence: PMID 2843227

20. malate dehydrogenase, peroxisomal
   NAD+ + (S)-malate(2-) ⇌ H+ + NADH + Oxaloacetate  (peroxisome)
   Evidence: PMID 17173541
   Note: added during gap filling. Assumption that such a reaction can exist. Mamalian peroxisome do not contain malate dehydrogenase.

Genes: ACLY, IREB2, ACO1, ACO2, OGDH, DLD, PDHX, DLST, CLYBL, CS, FH, IDH3G, IDH3B, IDH3A, IDH1, IDH2, MDH1B, MDH1, MDH2, SDHA, SDHD, SDHC, SDHB, SUCLG1, SUCLG2, SUCLA2, GPT2, GPT

Subsystem: Citric acid cycle